TCA cycle in an organism or community that the file does not name
Subsystem of SRR9206145.asm1 (Gibbons-Lab/2021_microbiome_course_data), a genome-scale metabolic model of an organism or community that the file does not name. It holds 5 reactions and 9 genes.
The model file names no subsystems; reactions are grouped by the subsystem or pathway that their identifiers have in BiGG, VMH, KEGG or MetaCyc, so a group may be only a fragment of its pathway.

1. FRD5, EC 1.3.99.1
   Fumarate + Menaquinol 6 -> Menaquinone 6 + Succinate  (cytosol)
   MetaNetX MNXR99640

2. 2-oxoglutarate synthase (rev) (OOR3r), EC 1.2.7.3
   2-Oxoglutarate + CoA + Oxidized ferredoxin -> H+ + CO2 + Reduced ferredoxin + Succinyl-CoA  (cytosol)
   Genes: k141_217_78 and k141_217_79
   MetaNetX MNXR102196

3. Pyruvate carboxylase (PC), EC 6.4.1.1
   ATP + Bicarbonate + Pyruvate -> ADP + H+ + Oxaloacetate + Phosphate  (cytosol)
   Genes: k141_157_23 or k141_157_24 or k141_218_29 or k141_89_62 or (k141_157_23 and k141_218_29)
   Rhea 20844, 20845; KEGG R00344; MetaNetX MNXR102391

4. Pyruvate dehydrogenase (dihydrolipoamide dehydrogenase) reversible (PDHcr), EC 1.8.1.4
   Dihydrolipoamide + NAD+ -> H+ + Lipoamide + NADH  (cytosol)
   Genes: k141_137_39 or k141_162_72 or k141_55_27
   Rhea 33059, 33060; KEGG R01698; MetaNetX MNXR100066

5. Oxoglutarate dehydrogenase (lipoamide) (AKGDa), EC 1.2.4.2
   2-Oxoglutarate + H+ + Lipoamide <-> CO2 + S Succinyldihydrolipoamide  (cytosol)
   MetaNetX MNXR95657